Phenylobacterium-zucineum (paromita98/RECONSTRUCTION-OF-GENOME-SCALE-METABOLIC-MODEL): ubiquinol-10 biosynthesis (prokaryotic)
Organism: Phenylobacterium zucineum
12 reactions and 2 genes.

1. rxn03391 (rxn03391_c0), EC 2.1.1.201
   S-Adenosyl-L-methionine + 2-Hexaprenyl-6-methoxy-1,4-benzoquinone => H+ + S-Adenosyl-homocysteine + 2-Hexaprenyl-3-methyl-6-methoxy-1,4-benzoquinone  (cytosol)
   Genes: NC_011144_1_3879274_3878531
   KEGG R04983; MetaNetX MNXR109269

2. S-adenosyl-L-methionine:3-(all-trans-octaprenyl)benzene-1,2-diol 2-O-methyltransferase (rxn03395_c0), EC 2.1.1.222
   S-Adenosyl-L-methionine + 2-Octaprenyl-6-hydroxyphenol <=> H+ + S-Adenosyl-homocysteine + 2-Octaprenyl-6-methoxyphenol  (cytosol)
   Genes: NC_011144_1_929576_930322
   KEGG R04988; MetaNetX MNXR102170

3. S-adenosyl-L-methionine:2-nonaprenyl-3-methyl-5-hydroxy-6-methoxy-1,4-benzoquinone 3-O-methyltransferase (rxn05003_c0), EC 2.1.1.64
   S-Adenosyl-L-methionine + 3-Demethylubiquinone-9 <=> S-Adenosyl-homocysteine + Ubiquinone-9  (cytosol)
   Genes: NC_011144_1_929576_930322
   KEGG R07235; MetaNetX MNXR110921

4. 5-demethylubiquinone-8 methyltransferase (rxn08353_c0), EC 2.1.1.64
   S-Adenosyl-L-methionine + 2-Octaprenyl-3-methyl-5-hydroxy-6-methoxy-1,4-benzoquinol <=> H+ + S-Adenosyl-homocysteine + Ubiquinol-8  (cytosol)
   Genes: NC_011144_1_929576_930322
   MetaNetX MNXR97527

5. 3-demethylubiquinone-9 3-o-methyltransferase (rxn11946_c0), EC 2.1.1.64
   S-Adenosyl-L-methionine + 2-Octaprenyl-3-methyl-5-hydroxy-6-methoxy-1,4-benzoquinone <=> H+ + S-Adenosyl-homocysteine + Ubiquinone-8  (cytosol)
   Genes: NC_011144_1_929576_930322
   KEGG R05614; MetaNetX MNXR109714

6. S-adenosyl-L-methionine:3-polyprenylcatechol 1-O-methyltransferase (rxn14029_c0), EC 2.1.1.222
   S-Adenosyl-L-methionine + 3-Polyprenylcatechol <=> H+ + S-Adenosyl-homocysteine + 2-Polyprenyl-6-methoxyphenol  (cytosol)
   Genes: NC_011144_1_929576_930322

7. R08781 (rxn15785_c0), EC 2.1.1.64
   S-Adenosyl-L-methionine + 2-Polyprenyl-3-methyl-5-hydroxy-6-methoxy-1,4-benzoquinone <=> H+ + S-Adenosyl-homocysteine + Q  (cytosol)
   Genes: NC_011144_1_929576_930322

8. rxn03397_c0, EC 2.1.1.201
   S-Adenosyl-L-methionine + 2-Octaprenyl-6-methoxy-1,4-benzoquinone => H+ + S-Adenosyl-homocysteine + 2-Octaprenyl-3-methyl-6-methoxy-1,4-benzoquinone  (cytosol)
   Genes: NC_011144_1_3879274_3878531
   KEGG R04990; MetaNetX MNXR105158

9. rxn03894 (rxn03894_c0), EC 2.5.1.39
   4-Hydroxybenzoate + all-trans-Hexaprenyl diphosphate => H+ + PPi + 3-Hexaprenyl-4-hydroxybenzoate  (cytosol)
   KEGG R05616; MetaNetX MNXR100569

10. solanesyl-diphosphate:4-hydroxybenzoate nonaprenyltransferase (rxn05034_c0), EC 2.5.1.39
   4-Hydroxybenzoate + Solanesyl diphosphate => H+ + PPi + Nonaprenyl-4-hydroxybenzoate  (cytosol)
   KEGG R07273; MetaNetX MNXR110956

11. 2-Octaprenyl-6-methoxy-benzoquinol methylase (rxn09039_c0), EC 2.1.1.201
   S-Adenosyl-L-methionine + 2-Octaprenyl-6-methoxy-1,4-benzoquinol => H+ + S-Adenosyl-homocysteine + 2-Octaprenyl3-methyl-6-methoxy- 1,4-benzoquinol  (cytosol)
   Genes: NC_011144_1_3879274_3878531

12. R08774 (rxn15783_c0), EC 2.1.1.201
   S-Adenosyl-L-methionine + 2-Polyprenyl-6-methoxy-1,4-benzoquinone => H+ + S-Adenosyl-homocysteine + 2-Polyprenyl-3-methyl-6-methoxy-1,4-benzoquinone  (cytosol)
   Genes: NC_011144_1_3879274_3878531